One subsystem of 1249656.3 (emmamglass/PATHGENN), a genome-scale metabolic model of Ehrlichia chaffeensis str. Wakulla: 14 reactions and 13 genes.
The model file names no subsystems; reactions are grouped by the subsystem or pathway that their identifiers have in BiGG, VMH, KEGG or MetaCyc, so a group may be only a fragment of its pathway.
Gene identifiers with a prefix, such as echa:ECHHL_0261, appear to be sequence matches in KEGG and can belong to other species.

1. Ferroxidase, Iron Ii:Oxygen Oxidoreductase, EC 1.16.3.1
   4 Fe2+ + O2 + 4 H+ <-> 4 fe3 + 2 H2O  (cytosol)
   Genes: echa:ECHHL_0261

2. Magnesium-protoporphyrin IX chelatase, EC 6.6.1.1
   Mg + Protoporphyrin + H2O + ATP <-> Mg-protoporphyrin IX + ADP + Phosphate + 3 H+  (cytosol)
   Genes: pfg:AB870_05610

3. FCLT, EC 4.99.1.1
   Protoporphyrin + Fe2+ <-> Heme + 2 H+  (cytosol)
   Genes: echw:ECHWAK_0719

4. Heme O Biosynthesis, EC 2.5.1.-
   Heme + Farnesyldiphosphate + H2O <-> hemeO + PPi + H+  (cytosol)
   Genes: ech:ECH_1004

5. (S)-4-Amino-5-oxopentanoate 4,5-aminomutase, EC 5.4.3.8
   L-Glutamate1-semialdehyde <-> 5-Aminolevulinate  (cytosol)
   Genes: snr:SNOUR_37845

6. 5-Aminolevulinate hydro-lyase(adding 5-aminolevulinate and, EC 4.2.1.24
   2 5-Aminolevulinate -> Porphobilinogen + 2 H2O + H+  (cytosol)
   Genes: ech:ECH_0821

7. (4-[2-carboxyethyl]-3-[carboxymethyl]pyrrol-2-yl)methyltransferase (hydrolysing), EC 2.5.1.61, 4.3.1.8
   H2O + 4 Porphobilinogen -> Hydroxymethylbilane + 4 NH3  (cytosol)
   Genes: ech:ECH_0701

8. Hydroxymethylbilane hydro-lyase(cyclizing), EC 4.2.1.75
   Hydroxymethylbilane <-> UroporphyrinogenIII + H2O  (cytosol)
   Genes: echv:ECHSTV_0631

9. Uroporphyrinogen Iii Decarboxylase, EC 4.1.1.37
   4 H+ + UroporphyrinogenIII -> 4 CO2 + CoproporphyrinogenIII  (cytosol)
   Genes: echw:ECHWAK_0001

10. Coproporphyrinogen Iii Oxidase, EC 1.3.3.3
   CoproporphyrinogenIII + O2 + 2 H+ -> ProtoporphyrinogenIX + 2 H2O + 2 CO2  (cytosol)
   Genes: echa:ECHHL_0517 or ech:ECH_0591

11. Anaerobic Cobalt Chelatase, EC 4.99.1.3
   Co2+ + Sirohydrochlorin <-> Cobalt-precorrin 2 + 2 H+  (cytosol)
   Genes: kal:KALB_1452

12. alpha-ribazole 5-phosphate phosphatase, EC 3.1.3.73
   alpha-Ribazole 5'-phosphate + H2O -> alpha-Ribazole + Phosphate  (cytosol)
   Genes: kre:GWK63_00375

13. RXN-10642, EC 4.1.1.37
   UroporphyrinogenI + 4 H+ -> CoproporphyrinogenI + 4 CO2  (cytosol)
   Genes: echw:ECHWAK_0001

14. RXN-5285, EC 1.3.1.33
   Divinylprotochlorophyllide + NADPH + H+ -> Divinyl chlorophyllide a + NADP  (cytosol)

Genes: echa:ECHHL_0261, ech:ECH_0821, ech:ECH_1004, pfg:AB870_05610, echw:ECHWAK_0719, ech:ECH_0701, snr:SNOUR_37845, echa:ECHHL_0517, ech:ECH_0591, kal:KALB_1452, kre:GWK63_00375, echv:ECHSTV_0631, echw:ECHWAK_0001

Subsystem: Porphyrin and chlorophyll metabolism